Fatty Acid Degradation in Ligilactobacillus salivarius
Subsystem of Lactobacillus salivarius strain JCM 1045 (Tjmoutinho/Lactobacillus), a genome-scale metabolic model of Ligilactobacillus salivarius. It holds 3 reactions and 4 genes.
The model file names no subsystems; reactions are grouped by the subsystem or pathway that their identifiers have in BiGG, VMH, KEGG or MetaCyc, so a group may be only a fragment of its pathway.

reaction | equation | compartment | EC | gene rule | PMID
rxn01451_c: (S)-3-Hydroxybutanoyl-CoA:NAD+ oxidoreductase | NAD + (S)-3-Hydroxybutyryl-CoA <=> NADH + H+ + Acetoacetyl-CoA | cytosol | 1.1.1.211, 1.1.1.35 | 1624__SBML_DOT4SBML_DOT__peg_._1738 or 1624__SBML_DOT4SBML_DOT__peg_._1738 | -
rxn05871_c: primary_alcohol:NAD+ oxidoreductase | NAD + 1-Alcohol <=> NADH + H+ + RCHO | cytosol | 1.1.1.1, 1.1.1.71 | 1624__SBML_DOT4SBML_DOT__peg_._1412 or 1624__SBML_DOT4SBML_DOT__peg_._1471 or 1624__SBML_DOT4SBML_DOT__peg_._1585 | -
rxn00178_c: Acetyl-CoA:acetyl-CoA C-acetyltransferase | 2 Acetyl-CoA => CoA + Acetoacetyl-CoA | cytosol | 2.3.1.9 | - | -